Glycosphingolipid biosynthesis - ganglio series in Propionibacterium acnes ATCC 11828
Subsystem of Path2Models BMID000000142458, a genome-scale metabolic model of Propionibacterium acnes ATCC 11828. It holds 2 reactions and 2 genes.
The model assigns no subsystems; reactions are grouped by the KEGG pathway of their KEGG reaction, so a group may be only a fragment of its pathway. Arrows are two-way because the pipeline did not curate directions.

- H(+) + UDP + beta-D-GalNAc-(1->4)-[alpha-Neu5Ac-(2->3)]-beta-D-Gal-(1->4)-beta-D-Glc-(1<->1')-Cer <=> UDP-N-acetyl-alpha-D-galactosamine + alpha-N-acetylneuraminyl-(2->3)-alpha-D-galactosyl-(1->4)-beta-D-glucosyl-(1<->1)-ceramide in the intracellular. (N-Acetylneuraminyl)-galactosylglucosylceramide N-acetylgalactosaminyltransferase (EC 2.4.1.165, 2.4.1.92), encoded by TIIST44_01915 or TIIST44_04955.
- H2O + beta-D-GalNAc-(1->4)-[alpha-Neu5Ac-(2->3)]-beta-D-Gal-(1->4)-beta-D-Glc-(1<->1')-Cer <=> N-acetyl-D-galactosamine + alpha-N-acetylneuraminyl-(2->3)-alpha-D-galactosyl-(1->4)-beta-D-glucosyl-(1<->1)-ceramide in the intracellular. N-Acetyl-D-galactosaminyl-(N-acetylneuraminyl)-D-galactosyl-D- glucosylceramide N-acetylhexosaminohydrolase (EC 3.2.1.52), encoded by TIIST44_01915 or TIIST44_04955.

Genes: TIIST44_01915, TIIST44_04955